One subsystem of NT5004 (franciscozorrilla/melanie_screen_GEMs), a genome-scale metabolic model of an organism or community that the file does not name: 6 reactions and 3 genes.
The model file names no subsystems; reactions are grouped by the subsystem or pathway that their identifiers have in BiGG, VMH, KEGG or MetaCyc, so a group may be only a fragment of its pathway.

reaction | equation | compartment | EC | gene rule | PMID
Lysine oxygenase | L-Lysine + O2 -> CO2 + H+ + H2O + 5-Aminopentanamide | cytosol | 1.13.12.2 | - | -
APENTAMAH | H2O + 5-Aminopentanamide -> 5-Aminopentanoate + Ammonia | cytosol | 3.5.1.30 | NZ_CP040530_1_2971 | -
5-aminopentanoate:2-oxoglutarate aminotransferase | 2-Oxoglutarate + 5-Aminopentanoate <-> L-Glutamate + 5-Oxopentanoate | cytosol | 2.6.1.48 | - | -
Glutarate-semialdehyde:NAD+ oxidoreductase | H2O + NAD+ + 5-Oxopentanoate -> 2 H+ + NADH + Glutarate | cytosol | 1.2.1.20 | NZ_CP040530_1_4623 | -
Glutaryl-CoA synthetase | ATP + CoA + Glutarate -> ADP + Phosphate + Glutaryl-CoA | cytosol | 6.2.1.6 | NZ_CP040530_1_3506 | -
Glutaryl-CoA dehydrogenase (citosol) | FAD + H+ + Glutaryl-CoA -> Crotonoyl-CoA + CO2 + FADH2 | cytosol | 1.3.99.7 | - | -

Subsystem: Lysine metabolism